One subsystem of AGORA2 Escherichia coli MS 119 7, a genome-scale metabolic model of Escherichia coli MS 119 7, version 2.01: 12 reactions and 17 genes.

reaction | equation | compartment | EC | gene rule | PMID
Alanine Racemase | L-alanine ⇌ D-alanine | cytosol | 5.1.1.1 | 679206.4.814.peg or 679206.4.3366.peg | -
D-alanine--D-alanine ligase (EC 6.3.2.4) | 2 D-alanine + ATP → ADP + D-Alanyl-D-alanine + H+ + phosphate | cytosol | 6.3.2.4 | - | -
D-Amino acid dehydrogenase | D-alanine + FAD + H2O → FADH2 + Ammonium + Pyruvate | cytosol | 1.4.99.1 | WP_001266908.1 or HMPREF9346_RS19430 | -
N-Acetyl-L-Aspartate Amidohydrolase | N-acetyl-L-aspartate(2-) + H2O → Acetate + L-aspartate | cytosol | 3.5.1.15 | HMPREF9346_RS09970 | -
Argininosuccinate Synthase | L-aspartate + ATP + L-citrulline → AMP + N(omega)-(L-Arginino)succinate + H+ + Diphosphate | cytosol | 6.3.4.5 | 679206.4.3634_23.peg | -
Argininosuccinate Lyase | N(omega)-(L-Arginino)succinate ⇌ L-arginine + Fumarate | cytosol | 4.3.2.1 | 679206.4.4112_26.peg or 679206.4.856_25.peg | -
Asparagine Synthase (Glutamine-Hydrolysing) | L-aspartate + ATP + L-glutamine + H2O → AMP + L-asparagine + L-glutamate + H+ + Diphosphate | cytosol | 6.3.5.4 | 679206.4.2795_11.peg | -
L Aspartate ammonia ligase ADP forming | L-aspartate + ATP + Ammonium ⇌ ADP + L-asparagine + H+ + phosphate | cytosol | - | HMPREF9346_RS06065 | -
L-Asparagine Amidohydrolase / Cyanoamino Acid Metabolism / Nitrogen Metabolism Ec:3.5.1.1 Ec:3.5.1.38 | L-asparagine + H2O → L-aspartate + Ammonium | cytosol | 3.5.1.38 | 679206.4.2957_16.peg or 679206.4.4540_15.peg | -
asparagine synthetase | L-aspartate + ATP + Ammonium → AMP + L-asparagine + H+ + Diphosphate | cytosol | 6.3.1.1 | 679206.4.4298.peg | -
L-aspartase | L-aspartate → Fumarate + Ammonium | cytosol | 4.3.1.1 | HMPREF9346_RS18570 or WP_000069437.1 | -
Aspartate Transaminase | 2-Oxoglutarate + L-aspartate ⇌ L-glutamate + Oxaloacetate | cytosol | 2.6.1.1 | 679206.4.3445.peg or 679206.4.3565.peg | -

Genes: 679206.4.814.peg, 679206.4.3366.peg, 679206.4.4112_26.peg, 679206.4.856_25.peg, 679206.4.3634_23.peg, 679206.4.2795_11.peg, 679206.4.4298.peg, HMPREF9346_RS06065, HMPREF9346_RS18570, WP_000069437.1, 679206.4.3445.peg, 679206.4.3565.peg, WP_001266908.1, HMPREF9346_RS19430, HMPREF9346_RS09970, 679206.4.2957_16.peg, 679206.4.4540_15.peg

Subsystem: Alanine and aspartate metabolism